Nitrogen cycle - Cyanobium gracile
KEGG pathway cgc01310
Organism: Cyanobium gracile (Prokaryotes > Bacteria > Cyanobacteriota > Cyanobium)
Projected from a reference pathway through KEGG orthologs, so not all of it need apply to this organism.
Class: Pathway map

This map is essentially the same as map00910 Nitrogen metabolism, but an emphasis here is how chemical compounds are transformed as a biogeochemical cycle and how different microorganisms are involved in specific transformation processes represented by KEGG module M numbers. They include: nitrogen fixation of converting atmospheric nitrogen to ammonia by diazotrophs, such as Rhizobium and Klebsiella, nitrification or oxidation of ammonia to nitrite and nitrate by denitrifying bacteria, such as Nitrosospira, denitrification or reduction of nitrate ultimately to molecular nitrogen by denitrifying bacteria, such as Pseudomonas, dissimilatory nitrate reduction from nitrate to ammonia by many bacteria including Enterobacteria, and annamox or anaerobic ammonium oxidation for conversion of nitrite and ammonium ion directly to molecular nitrogen by certain Planctomycetota. In the nitrogen cycle, eukaryotes are involved only in the energy-consuming assimilatory nitrate reduction. More details of organism groups responsible for each transformation step can be viewed from Taxonomy mapping.

## Assimilatory nitrate reduction, nitrate => ammonia (module M00531, complete in this genome)
1. Nitrate => Nitrite. Nitrite + H2O + 2 Oxidized ferredoxin <=> Nitrate + 2 Reduced ferredoxin (R00791, EC 1.7.7.2). Catalysed by ferredoxin-nitrate reductase: Cyagr_2444.
2. Nitrite => Ammonia. Ammonia + 2 H2O + 6 Oxidized ferredoxin <=> Nitrite + 6 Reduced ferredoxin + 6 H+ (R00790, EC 1.7.7.1). Catalysed by ferredoxin-nitrite reductase: Cyagr_2450.

## Modules complete in this genome
Assimilatory nitrate reduction, nitrate => ammonia (M00531)
